A KEGG organism pathway
Organism: Listeria monocytogenes EGD (serotype 1/2a) (Prokaryotes > Bacteria > Bacilli > Listeria)
Derived from the reference map by orthology, which does not show that the pathway is active here.

[Reactions]
* Malonyl-CoA + Acyl-carrier protein => Malonyl-[acyl-carrier protein]. Malonyl-CoA + Acyl-carrier protein <=> CoA + Malonyl-[acyl-carrier protein] (R01626, EC 2.3.1.39). Catalysed by [acyl-carrier-protein] S-malonyltransferase: fabD (LMON_1876).
* Apo-[acyl-carrier protein] => Acyl-carrier protein. CoA + Apo-[acyl-carrier protein] <=> Adenosine 3',5'-bisphosphate + Acyl-carrier protein (R01625, EC 2.7.8.7). Catalysed by holo-[acyl-carrier protein] synthase: acpS (LMON_0890).

The pathway described above: Mycolic acid biosynthesis - Listeria monocytogenes EGD (serotype 1/2a)
KEGG pathway lmod00074
Class: Metabolism > Lipid metabolism
